AGORA 1.03 Bifidobacterium longum longum JCM 1217: Glyoxylate and dicarboxylate metabolism
Organism: Bifidobacterium longum longum JCM 1217
3 reactions and 3 genes.

1. Glyoxylate Oxidase
   glyoxylate + H2O + NAD+ -> 2 H+ + NADH + oxalate(2-)  (cytosol)
   Genes: 565042.11.peg.509

2. lacaldehyde reductase (S-propane-1,2-diol forming), EC 1.1.1.77
   H+ + (S)-lactaldehyde + NADH <-> (S)-propane-1,2-diol + NAD+  (cytosol)
   Genes: 565042.11.peg.1651

3. Phosphoglycolate Phosphatase, EC 3.1.3.18
   2-phosphonatoglycolate(3-) + H2O -> glycolate + phosphate  (cytosol)
   Genes: 565042.11.peg.1116

Genes: 565042.11.peg.509, 565042.11.peg.1651, 565042.11.peg.1116